One subsystem of Tepidimicrobiaceae_MAG_07__testmultiplegenomes_RAST_fbamodel_SEED_model (TheMEMOLab/SalmonMicrobialGenomeAtlas_SMGA), a genome-scale metabolic model of an organism or community that the file does not name: 3 reactions and 3 genes.
The model file names no subsystems; reactions are grouped by the subsystem or pathway that their identifiers have in BiGG, VMH, KEGG or MetaCyc, so a group may be only a fragment of its pathway.

1. oxaloacetate carboxy lyase pyruvate forming, EC 1.1.1.38, 1.1.1.40, 4.1.1.112
   Oxaloacetate + H+ => CO2 + Pyruvate  (cytosol_0)
   Genes: Tepidimicrobiaceae_MAG_07__testmultiplegenomes.RAST.CDS.3594

2. ATP:pyruvate,water phosphotransferase, EC 2.7.9.2
   H2O + ATP + Pyruvate => Phosphate + AMP + Phosphoenolpyruvate + 3 H+  (cytosol_0)
   Genes: Tepidimicrobiaceae_MAG_07__testmultiplegenomes.RAST.CDS.3164

3. Lactate NAD plus oxidoreductase, EC 1.1.1.28
   NAD + D-Lactate <=> NADH + Pyruvate + H+  (cytosol_0)
   Genes: Tepidimicrobiaceae_MAG_07__testmultiplegenomes.RAST.CDS.4184

Genes: Tepidimicrobiaceae_MAG_07__testmultiplegenomes.RAST.CDS.3164, Tepidimicrobiaceae_MAG_07__testmultiplegenomes.RAST.CDS.3594, Tepidimicrobiaceae_MAG_07__testmultiplegenomes.RAST.CDS.4184

Subsystem: Pyruvate metabolism